One subsystem of AGORA2 Streptococcus mutans KK21, a genome-scale metabolic model of Streptococcus mutans KK21, version 2.01: 6 reactions and 10 genes.

1. D-Glyceraldehyde 3-phosphate phosphatase
   L-arginine + Glyceraldehyde 3-phosphate <-> H+ + L-N2-(2-Carboxyethyl)arginine + phosphate  (cytosol)
   Genes: D817_RS02705 or murA or WP_002262980.1 or D817_RS02915

2. Carboxylic Acid Dissociation, EC 4.2.1.1
   CO2 + H2O <-> H+ + Bicarbonate  (cytosol)
   Genes: (I6L88_RS01765 or D817_RS08200 or D817_RS02605) or WP_002262519.1

3. alcohol:NAD+ oxidoreductase
   2-Hydroxymethylnaphthalene + NAD+ <-> 2-Naphthaldehyde + H+ + NADH  (cytosol)
   Genes: D817_RS01315 or D817_RS09035

4. alcohol:NAD+ oxidoreductase
   1-Hydroxymethylnaphthalene + NAD+ <-> 1-Naphthaldehyde + H+ + NADH  (cytosol)
   Genes: D817_RS09035 or D817_RS01315

5. primary_alcohol:NAD+ oxidoreductase
   Primary alcohol + NAD+ <-> Aldehyde + H+ + NADH  (cytosol)
   Genes: D817_RS01315 or D817_RS09035

6. Secondary_alcohol:NAD+ oxidoreductase
   Secondary alcohol + NAD+ <-> H+ + Ketone + NADH  (cytosol)
   Genes: D817_RS09035 or D817_RS01315

Subsystem: Miscellaneous